One subsystem of AGORA2 Escherichia coli O104 H4 str 11 02093, a genome-scale metabolic model of Escherichia coli O104 H4 str 11 02093, version 2.01: 16 reactions and 20 genes.

- 2-Deoxy-5-hydroxymethylcytidine-5-diphosphate + ATP ⇌ 2-Deoxy-5-hydroxymethylcytidine-5-triphosphate + ADP in the cytosol. ATP:2-deoxy-5-hydroxymethylcytidine-5-diphosphate phosphotransferase, encoded by WP_000963837.1.
- cytosine + H2O + H+ → Ammonium + uracil in the cytosol. Cytosine Deaminase (EC 3.5.4.1), encoded by WP_001295686.1 or BAE58_RS12945.
- phosphate + Uridine ⇌ alpha-D-Ribose 1-phosphate + uracil in the cytosol. Pyrimidine-Nucleoside Phosphorylase (Uracil) (EC 2.4.2.2, 2.4.2.3), encoded by BAE58_RS06410 or WP_000045177.1.
- dCTP + 2 H2O → dUMP + Ammonium + Diphosphate in the cytosol. dCTP aminohydrolase (dUMP-forming), encoded by BAE58_RS22975 or WP_000553555.1.
- dUMP + H2O → Deoxyuridine + phosphate in the cytosol. 5-Nucleotidase (dUMP) (EC 3.1.3.5, 3.1.3.89), encoded by BAE58_RS13665 or BAE58_RS26035.
- 5,6-dihydrouracil + H2O → N-carbamoyl-beta-alaninate + H+ in the cytosol. Dihydropyrimidinase (5, 6-Dihydrouracil) (EC 3.5.2.2), encoded by BAE58_RS19290 or BAE58_RS09695 or BAE58_RS19315.
- 5,6-dihydrothymine + H2O → 3-Ureidoisobutyrate + H+ in the cytosol. Dihydropyrimidinase (Dihydrothymine) (EC 3.5.2.2), encoded by BAE58_RS19290 or BAE58_RS19315 or BAE58_RS09695.
- dUTP + H2O → dUMP + H+ + Diphosphate in the cytosol. DUTP Diphosphatase (EC 3.6.1.-, 3.6.1.23, 3.6.1.9), encoded by (WP_000976070.1 or BAE58_RS05205) or (BAE58_RS02075 or WP_000892317.1 or WP_001305111.1).
- 5-Methylcytosine + H2O + H+ → Ammonium + Thymine in the cytosol. 5-Methylcytosine aminohydrolase (EC 3.5.4.1), encoded by BAE58_RS12945 or WP_001295686.1.
- phosphate + Thymidine ⇌ 2-Deoxy-D-ribose 1-phosphate + Thymine in the cytosol. Thymidine Phosphorylase (EC 2.4.2.2, 2.4.2.4), encoded by WP_000477808.1 or BAE58_RS11015.
- H2O + UMP → phosphate + Uridine in the cytosol. 5-Nucleotidase (UMP) (EC 3.1.3.5), encoded by BAE58_RS13665.
- dCMP + H2O → Deoxycytidine + phosphate in the cytosol. 5-Nucleotidase (dCMP) (EC 3.1.3.5, 3.1.3.89), encoded by BAE58_RS13665.
- Deoxycytidine + H2O + H+ → Deoxyuridine + Ammonium in the cytosol. Deoxycytidine Deaminase (EC 3.5.4.5), encoded by (WP_000553555.1 or BAE58_RS22975) or BAE58_RS13900.
- CMP + H2O → Cytidine + phosphate in the cytosol. 5-Nucleotidase (CMP) (EC 3.1.3.5, 3.1.3.91), encoded by BAE58_RS13665.
- Cytidine + H2O + H+ → Ammonium + Uridine in the cytosol. Cytidine Deaminase (EC 3.5.4.5), encoded by (BAE58_RS22975 or WP_000553555.1) or BAE58_RS13900.
- dTMP + H2O → phosphate + Thymidine in the cytosol. 5-Nucleotidase (dTMP) (EC 3.1.3.35, 3.1.3.5, 3.1.3.89), encoded by BAE58_RS13665.

Subsystem: Pyrimidine catabolism